EMBL GEMs Staphylococcus pettenkoferi FDAARGOS 288, a genome-scale metabolic model of Staphylococcus pettenkoferi FDAARGOS 288: subsystems with one or two reactions
The model file names no subsystems; reactions are grouped by the subsystem or pathway that their identifiers have in BiGG, VMH, KEGG or MetaCyc, so a group may be only a fragment of its pathway.

Aromatic Compounds Degradation, B Ketoadipate pathway
- Succinyl-CoA + 3-Oxoadipate → 3-Oxoadipyl-CoA + Succinate in the cytosol. 3-oxoadipate CoA-transferase (EC 2.8.3.6), no gene assigned.

Benzoate degradation
- CoA + 3-Oxoadipyl-CoA → Acetyl-CoA + Succinyl-CoA in the cytosol. 3-oxoadipyl-CoA thiolase (EC 2.3.1.174), encoded by WP_088606432.1.

Tyrosine metabolism
- H2O + NAD+ + 2-Hydroxy-5-carboxymethylmuconate-Semialdehyde → 2 H+ + NADH + 5-Carboxymethyl-2-hydroxymuconate in the cytosol. 4 carboxy 2 hydroxymuconate 6 semialdehyde dehydrogenase (EC 1.2.1.60), no gene assigned.
- 2-Hydroxyhepta-2-4-dienedioate ⇌ 2-Oxohept-3-ene-1,7-dioate in the cytosol. 2-hydroxyhepta-2,4-diene-1,7-dioate isomerase, encoded by WP_002472266.1.

Carbohydrate Metabolism
- (S)-2-Acetolactate + H+ → CO2 + R Acetoin in the cytosol. Acetolactate decarboxylase (EC 4.1.1.5), encoded by WP_088606425.1.

Pyruvate Met
- Acetyl phosphate + H2O → Acetate + H+ + Phosphate in the cytosol. Acylphosphatase (2) (EC 3.6.1.7), encoded by WP_002471699.1.

Nucleotides and nucleic acids
- ATP + Deoxycytidine → ADP + DCMP + H+ in the cytosol. Deoxycytidine kinase (EC 2.7.1.145, 2.7.1.213, 2.7.1.74), encoded by WP_002471172.1.
- ATP + Deoxyinosine → ADP + DIMP in the cytosol. Deoxyinosine kinase, encoded by WP_002471169.1.

Nucleotides
- DAMP + DATP ⇌ 2 DADP in the cytosol. Adenylate kinase (d form), encoded by I6I28_RS03165.
- ATP + H+ + Sulfate → Adenosine 5'-phosphosulfate + Diphosphate in the cytosol. Sulfate adenylyltransferase (EC 2.7.7.4), encoded by WP_002472678.1.

Coenzymes and prosthetic groups
- 5-amino-1-(5-phospho-D-ribosyl)imidazole + H2O → 4-Amino-5-hydroxymethyl-2-methylpyrimidine + Glycolaldehyde + 0.5 O2 + Phosphate in the cytosol. 4 amino 5 hydroxymethyl 2 methylpyrimidine synthetase, encoded by WP_088606552.1.
- Dethiobiotin + 2 Sulfur → Biotin + H+ + Hydrogen sulfide in the cytosol. Biotin synthase (EC 2.8.1.6), no gene assigned.

Stickland Reaction
- 2-Oxoglutarate + D-Alanine ⇌ D-Glutamate + Pyruvate in the cytosol. D-alanine transaminase (EC 2.6.1.21), encoded by WP_002473006.1.

Glycerolipid metabolism
- D-Glyceraldehyde + H+ + NADPH → Glycerol + NADP+ in the cytosol. Alcohol dehydrogenase  glycerol  NADP (EC 1.1.1.72), encoded by WP_002471513.1 or WP_002472590.1.
- ATP + Dihydroxyacetone → ADP + Dihydroxyacetone phosphate + H+ in the cytosol. Dihydroxyacetone kinase (EC 2.7.1.29), encoded by WP_002472588.1.

beta-Alanine metabolism
- Beta-Alanine + Pyruvate ⇌ L-Alanine + Malonate semialdehyde in the cytosol. B alanine pyruvate aminotransferase (EC 2.6.1.18), no gene assigned.

Sulfur metabolism
- Adenosine 5'-phosphosulfate + Reduced thioredoxin → AMP + 2 H+ + Sulfite + Oxidized thioredoxin in the cytosol. Adenosine 5'-phosphosulfate reductase; (EC 1.8.4.10), encoded by I6I28_RS05415.

Urea cycle/amino group metabolism
- L-Arginine + H2O → Ornithine + Urea in the cytosol. Arginase (EC 3.5.3.1), encoded by WP_002471636.1.

Glycine, serine and threonine metabolism
- Betaine aldehyde + H2O + NAD+ → Glycine betaine + 2 H+ + NADH in the cytosol. Betaine-aldehyde dehydrogenase (EC 1.2.1.8), encoded by WP_002471432.1.
- Glycine + H+ + Lipoylprotein → CO2 + S Aminomethyldihydrolipoylprotein in the cytosol. Glycine-cleavage complex (EC 1.4.4.2), encoded by gcvPA and WP_002472495.1.

Alternate Carbon and Nitrogen source, Amines and Polyamines Metabolism
- Betaine aldehyde + H2O + NADP+ → Glycine betaine + 2 H+ + NADPH in the cytosol. Betaine-aldehyde dehydrogenase (EC 1.2.1.8), encoded by WP_002471432.1.

Starch and sucrose metabolism
- ATP + H2O + Cellobiose → ADP + D-Glucose 6-phosphate + D-Glucose + H+ in the cytosol. Beta-glucoside kinase, encoded by WP_002473097.1.

Lipid & Cell Wall Metabolism
- H2O + 0.02 CDPdiacylglycerol (Saureus) → CMP + 2 H+ + 0.02 Phosphatidate (Saureus) in the cytosol. CDP-Diacylglycerol pyrophostatase (Saureus), no gene assigned.
- CTP + H+ + 0.02 Phosphatidate (Saureus) ⇌ Diphosphate + 0.02 CDPdiacylglycerol (Saureus) in the cytosol. CDP-Diacylglycerol synthetase (Saureus), encoded by I6I28_RS10870.

Cellulose Metabolism
- 2 H2O + Cellulose (n=6 repeating units) → 3 Cellobiose in the cytosol. Celluase, no gene assigned.

Nucleotide Metabolism
- ATP + Ammonium + UTP → ADP + CTP + 2 H+ + Phosphate in the cytosol. CTP synthase  NH3 (EC 6.3.4.2), encoded by WP_002471638.1.

Riboflavin metabolism
- GTP + 3 H2O → Formate + 2 H+ + Diphosphate + 2 5 Diamino 6 hydroxy 4 5 phosphoribosylamino pyrimidine in the cytosol. GTP cyclohydrolase II, encoded by WP_002471554.1.
- H+ + H2O + 2 5 Diamino 6 hydroxy 4 5 phosphoribosylamino pyrimidine → 5-Amino-6-(5'-phosphoribosylamino)uracil + Ammonium in the cytosol. Diaminohydroxyphosphoribosylaminopyrimidine deaminase, encoded by WP_002471556.1.

Polyprenyl Metabolism
- Farnesyl diphosphate + 7 Isopentenyl diphosphate → 7 Diphosphate + All trans Decaprenyl diphosphate in the cytosol. Decaprenyl synthase (EC 2.5.1.91), no gene assigned.
- Isopentenyl diphosphate + All trans Decaprenyl diphosphate → Diphosphate + Undecaprenyl diphosphate in the cytosol. Undecaprenyl-diphosphate synthase, encoded by WP_002472453.1.

Methane metabolism
- Formate + NAD+ → CO2 + NADH in the cytosol. Formate dehydrogenase (EC 1.2.1.2), encoded by WP_002471270.1 and WP_002472575.1.

Phosphate and sulfur
- Methanesulfonate + O2 + Flavin mononucleotide reduced → Formaldehyde + FMN + H+ + H2O + Sulfite in the cytosol. FmnRD dependent monooxygenase  methanesulfonate, encoded by WP_088606639.1.
- 4 H+ + 3 NADPH + Sulfite → 3 H2O + Hydrogen sulfide + 3 NADP+ in the cytosol. Sulfite reductase  NADPH2 (EC 1.8.1.2), encoded by WP_002472639.1 or WP_002472662.1.

Energy Metabolism
- 2 Fe3+ [extracellular space] + Ubiquinol [cytosol] → 2 Fe2+ [extracellular space] + 2 H+ [extracellular space] + Ubiquinone [cytosol]. Quinon:iron(III) oxidoreductase, no gene assigned.

Membrane bioenergetics
- FMN + H+ + NADPH → NADP+ + Flavin mononucleotide reduced in the cytosol. FMN reductase  NADPH dependent, encoded by WP_002472379.1.

Respiratory chain
- NADP+ + Reduced ferredoxin ⇌ H+ + NADPH + Oxidized ferredoxin in the cytosol. FRDO (EC 1.18.1.2), no gene assigned.

Putative Transporters
- D-Galactarate [extracellular space] + H+ [extracellular space] ⇌ D-Galactarate [cytosol] + H+ [cytosol]. D-galactarte transport via proton symport, reversible, encoded by WP_088606462.1.
- D-Glucarate [extracellular space] + H+ [extracellular space] ⇌ D-Glucarate [cytosol] + H+ [cytosol]. D-glucarate transport via proton symport, reversible, encoded by WP_002471707.1 or WP_088606462.1.

One carbon pool by folate
- 5,6,7,8-Tetrahydrofolate + S Aminomethyldihydrolipoylprotein → 5,10-Methylenetetrahydrofolate + Ammonium + Dihydrolipolprotein in the cytosol. Glycine cleavage complex (EC 2.1.2.10), encoded by gcvH and gcvT.

Glutamate metabolism
- ATP + L-Glutamate + Ammonium → ADP + L-Glutamine + H+ + Phosphate in the cytosol. Glutamine synthetase (EC 6.3.1.2), encoded by WP_002471968.1 or WP_002472440.1.
- L-Glutamate + H2O + NAD+ → 2-Oxoglutarate + H+ + NADH + Ammonium in the cytosol. Glutamate dehydrogenase  NAD (EC 1.4.1.4), encoded by I6I28_RS09575.

Vitamins and Cofactor Biosynthesis
- 4-Amino-5-hydroxymethyl-2-methylpyrimidine + GTP → 4-Amino-2-methyl-5-phosphomethylpyrimidine + GDP + H+ in the cytosol. Hydroxymethylpyrimidine kinase (GTP), no gene assigned.
- FADH2 + H+ + 5,10-Methylenetetrahydrofolate → 5-Methyltetrahydrofolate + FAD in the cytosol. 5,10-methylenetetrahydrofolate reductase (FADH2) (EC 1.7.99.5), no gene assigned.

Central Metabolism
- Myo-Inositol + NAD+ → H+ + NADH + 2-Inosose in the cytosol. Inositol 2-dehydrogenase (EC 1.1.1.18), encoded by WP_002470907.1.

Fatty acid elongation
- Acetyl-CoA + 20 H+ + 7 Malonyl-CoA + 14 NADPH → 7 CO2 + 8 CoA + 6 H2O + Hexadecanoate (n-C16:0) + 14 NADP+ in the cytosol. B-ketoacyl synthetase (palmitate, n-C16:0) (EC 2.3.1.85), encoded by WP_002472194.1 and WP_002472227.1.

ATP-driven transport
- ATP [cytosol] + H2O [cytosol] + L-Lysine [extracellular space] → ADP [cytosol] + H+ [cytosol] + L-Lysine [cytosol] + Phosphate [cytosol]. L-lysine transport via ABC system (EC 3.6.3.21), encoded by WP_002470925.1 or WP_002472051.1.

Terpenoid backbone biosynthesis
- 2-C-methyl-D-erythritol 2,4-cyclodiphosphate + NADPH → 1-hydroxy-2-methyl-2-(E)-butenyl 4-diphosphate + H2O + NADP+ in the cytosol. 2C-methyl-D-erythritol 2,4 cyclodiphosphate dehydratase, no gene assigned.

Inositol phosphate metabolism
- D-Glucose 6-phosphate → 1D-myo-Inositol 1-phosphate in the cytosol. Myo Inositol 1 phosphate synthase (EC 5.5.1.4), no gene assigned.

Wood Ljungadhl Pathway
- H+ + 5,10-Methylenetetrahydrofolate + 2 NADH + Ferredoxin (oxidized form 4:2) ⇌ 5-Methyltetrahydrofolate + 2 NAD+ + Ferredoxin (reduced form 4:2) in the cytosol. 5,10-methylenetetrahydrofolate reductase (Ferredoxin) Electron bifurcating, no gene assigned.

Nicotinate and nicotinamide metabolism
- H+ + Nicotinate + 5-Phospho-alpha-D-ribose 1-diphosphate → Nicotinate D-ribonucleotide + Diphosphate in the cytosol. NAPRTase (EC 2.4.2.11), encoded by WP_088606348.1.

Biomass and maintenance functions
- ATP + H2O → ADP + H+ + Phosphate in the cytosol. Nucleoside-triphosphatase (ATP) (EC 3.6.4.9), encoded by WP_002471041.1 or WP_002472110.1 or WP_002473045.1.
- ATP + H2O → ADP + H+ + Phosphate in the cytosol. ATP maintenance requirement (EC 3.6.1.15, 3.6.1.3, 3.6.1.5), spontaneous (no gene).

Nitrite metabolism
- Nitrate + Reduced thioredoxin → H2O + Nitrite + Oxidized thioredoxin in the cytosol. NTRARz, encoded by ahpC.

Raffinose Metabolism
- H2O + Raffinose → D-Fructose + Melibiose in the cytosol. Raffinose hydrolyzing enzyme (EC 3.2.1.26), encoded by WP_002471754.1 or WP_002471761.1.

Alternate Carbon source
- H2O + Raffinose → D-Fructose + Melibiose in the periplasm. Raffinose hydrolase (EC 3.2.1.26), encoded by WP_002471761.1.

Fructose and mannose metabolism
- NAD+ + D-Sorbitol → D-Fructose + H+ + NADH in the cytosol. D sorbitol dehydrogenase  D fructose producing (EC 1.1.1.15), encoded by WP_088606523.1.

Secondary transporters
- H+ [extracellular space] + D-Sorbitol [extracellular space] → H+ [cytosol] + D-Sorbitol [cytosol]. D sorbitol transport in via proton symport, no gene assigned.

Cofactor and Prosthetic Group Metabolism
- Hydrogen peroxide + Reduced thioredoxin → 2 H2O + Oxidized thioredoxin in the cytosol. Hydrogen peroxide reductase (thioredoxin) (EC 1.11.1.16), encoded by (WP_002472287.1 and ahpC) or (trxA and WP_088606341.1).

Aminosugar metabolism
- H2O + UDP-N-acetyl-D-glucosamine → N-Acetyl-D-mannosamine + H+ + UDP in the cytosol. UDP-N-acetyl-D-glucosamine 2-epimerase (Hydrolysis) (EC 5.1.3.7), encoded by WP_002471628.1.

UREA CYCLE
- 2 H+ + H2O + Urea → CO2 + 2 Ammonium in the cytosol. Urease (EC 3.5.1.5), encoded by WP_002471585.1 and WP_002471586.1 and WP_002471596.1 and WP_002471599.1 and WP_040806326.1 and WP_088606457.1 and WP_088606458.1.